# Metabolic pathways - Phaeobacter sp. LSS9 (part 6 of 8)
KEGG pathway phq01100
Organism: Phaeobacter sp. LSS9 (Prokaryotes > Bacteria > Alphaproteobacteria > Phaeobacter)
The steps and any description are KEGG's general ones. This genome's genes are matched to them by orthology.

## Further reactions
  D-Glucose 1-phosphate <=> D-Glucose 6-phosphate (R08639, EC 5.4.2.2). Catalysed by phosphomannomutase / phosphoglucomutase: D1820_07065.
  D-Arginine <=> 5-Guanidino-2-oxopentanoate. D-Arginine + Acceptor + H2O <=> 5-Guanidino-2-oxopentanoate + Ammonia + Reduced acceptor (R11018, EC 1.4.99.6). Catalysed by D-arginine dehydrogenase: D1820_08810.
  GDP-4-dehydro-6-deoxy-D-mannose <=> GDP-L-fucose. GDP-L-fucose + NADP+ <=> GDP-4-dehydro-6-deoxy-D-mannose + NADPH + H+ (R05692, EC 1.1.1.271). Catalysed by GDP-L-fucose synthase: D1820_18460.
  Hexadecanoic acid <=> Palmitoyl-CoA. ATP + Hexadecanoic acid + CoA <=> AMP + Palmitoyl-CoA + Diphosphate (R01280, EC 6.2.1.3). Catalysed by long-chain-fatty-acid---CoA ligase: D1820_11110, D1820_14165, D1820_14940.
  Ubiquinone + NADH + H+ => Ubiquinol + NAD+. Ubiquinone + NADH + H+ + 4 H+ <=> Ubiquinol + NAD+ + 4 H+ (R11945, EC 7.1.1.2). Catalysed by NADH-quinone oxidoreductase subunit A: D1820_00940; NADH-quinone oxidoreductase subunit B: D1820_00945; NADH-quinone oxidoreductase subunit C: D1820_00950; NADH-quinone oxidoreductase subunit D: D1820_00955; NADH-quinone oxidoreductase subunit E: D1820_00960; NADH-quinone oxidoreductase subunit F: nuoF (D1820_00970); NADH-quinone oxidoreductase subunit G: D1820_00985; NADH-quinone oxidoreductase subunit H: nuoH (D1820_00995); NADH-quinone oxidoreductase subunit I: nuoI (D1820_01000); NADH-quinone oxidoreductase subunit J: D1820_01010; NADH-quinone oxidoreductase subunit K: nuoK (D1820_01015); NADH-quinone oxidoreductase subunit L: D1820_01020; NADH-quinone oxidoreductase subunit M: D1820_01025; NADH-quinone oxidoreductase subunit N: nuoN (D1820_01030).
  D-Ribose 5-phosphate <=> 5-Phospho-alpha-D-ribose 1-diphosphate. ATP + D-Ribose 5-phosphate <=> AMP + 5-Phospho-alpha-D-ribose 1-diphosphate (R01049, EC 2.7.6.1). Catalysed by ribose-phosphate pyrophosphokinase: D1820_07420.
  Thiosulfate <=> Sulfate. Thiosulfate + 5 H2O + 8 Ferricytochrome c <=> 2 Sulfate + 8 Ferrocytochrome c + 10 H+ (R10151). Catalysed by L-cysteine S-thiosulfotransferase: soxA (D1820_02255); L-cysteine S-thiosulfotransferase: soxX (D1820_02240); S-sulfosulfanyl-L-cysteine sulfohydrolase: soxB (D1820_02260); sulfane dehydrogenase subunit SoxC: soxC (D1820_02265); sulfur-oxidizing protein SoxY: soxY (D1820_02245); sulfur-oxidizing protein SoxZ: soxZ (D1820_02250); S-disulfanyl-L-cysteine oxidoreductase SoxD: D1820_02270.
  2-Oxoadipate <=> Glutaryl-CoA. 2-Oxoadipate + CoA + NAD+ <=> Glutaryl-CoA + CO2 + NADH + H+ (R01933, EC 1.2.1.-). Catalysed by dihydrolipoyl dehydrogenase: lpdA; 2-oxoglutarate dehydrogenase E2 component (dihydrolipoamide succinyltransferase): D1820_14650.
  Malonyl-[acyl-carrier protein] + Hexadecanoyl-[acp] <=> 3-Oxostearoyl-[acp]. Hexadecanoyl-[acp] + Malonyl-[acyl-carrier protein] <=> 3-Oxostearoyl-[acp] + Acyl-carrier protein + CO2 (R07762, EC 2.3.1.179, 2.3.1.41). Catalysed by 3-oxoacyl-[acyl-carrier-protein] synthase I: D1820_15185; 3-oxoacyl-[acyl-carrier-protein] synthase II: fabF.
  3-Oxostearoyl-[acp] <=> (3R)-3-Hydroxyoctadecanoyl-[acyl-carrier protein]. 3-Oxostearoyl-[acp] + NADPH + H+ <=> (3R)-3-Hydroxyoctadecanoyl-[acyl-carrier protein] + NADP+ (R07763, EC 1.1.1.100). Catalysed by 3-oxoacyl-[acyl-carrier protein] reductase: D1820_01080, fabG, D1820_13530.
  (3R)-3-Hydroxyoctadecanoyl-[acyl-carrier protein] <=> (2E)-Octadecenoyl-[acp]. (3R)-3-Hydroxyoctadecanoyl-[acyl-carrier protein] <=> (2E)-Octadecenoyl-[acp] + H2O (R07764, EC 2.3.1.-, 4.2.1.-). Catalysed by 3-hydroxyacyl-[acyl-carrier-protein] dehydratase: fabZ.
  (2E)-Octadecenoyl-[acp] <=> Octadecanoyl-[acyl-carrier protein]. (2E)-Octadecenoyl-[acp] + NADH + H+ <=> Octadecanoyl-[acyl-carrier protein] + NAD+ (R07765, EC 1.3.1.9). Catalysed by enoyl-[acyl-carrier protein] reductase I: fabI, D1820_15180.
  Retinol <=> Retinal. Retinol + NAD+ <=> Retinal + NADH + H+ (R02124, EC 1.1.1.1). Catalysed by S-(hydroxymethyl)glutathione dehydrogenase / alcohol dehydrogenase: D1820_14105.
  CoA <=> Acyl-carrier protein. CoA + Apo-[acyl-carrier protein] <=> Adenosine 3',5'-bisphosphate + Acyl-carrier protein (R01625, EC 2.7.8.7). Catalysed by holo-[acyl-carrier protein] synthase: D1820_10575.
  Pantetheine 4'-phosphate <=> Dephospho-CoA. Dephospho-CoA + H2O <=> Pantetheine 4'-phosphate + AMP (R03036, EC 3.6.1.9). Catalysed by nucleoside triphosphate diphosphatase: D1820_05400.
  Acetoacetyl-CoA <=> Acetoacetate. Succinyl-CoA + Acetoacetate <=> Succinate + Acetoacetyl-CoA (R00410, EC 2.8.3.5). Catalysed by 3-oxoacid CoA-transferase subunit A: D1820_16210; 3-oxoacid CoA-transferase subunit B: D1820_16205.
  Acetoacetyl-CoA <=> (S)-3-Hydroxybutanoyl-CoA. (S)-3-Hydroxybutanoyl-CoA + NADP+ <=> Acetoacetyl-CoA + NADPH + H+ (R01976, EC 1.1.1.157). Catalysed by 3-hydroxybutyryl-CoA dehydrogenase: D1820_10485.
  (S)-3-Hydroxybutanoyl-CoA <=> (R)-3-Hydroxybutanoyl-CoA (R03276, EC 5.1.2.3). Catalysed by 3-hydroxyacyl-CoA dehydrogenase / enoyl-CoA hydratase / 3-hydroxybutyryl-CoA epimerase: D1820_02040.
  (R)-3-Hydroxybutanoyl-CoA <=> Poly-beta-hydroxybutyrate. n (R)-3-Hydroxybutanoyl-CoA <=> Poly-beta-hydroxybutyrate + n CoA (R04254, EC 2.3.1.304). Catalysed by poly[(R)-3-hydroxyalkanoate] polymerase subunit PhaC: phaC (D1820_05920).
  Poly-beta-hydroxybutyrate <=> (R)-3-((R)-3-Hydroxybutanoyloxy)butanoate. Poly-beta-hydroxybutyrate + H2O <=> Poly[(R)-3-hydroxybutanoate]x + (R)-3-((R)-3-Hydroxybutanoyloxy)butanoate (R05118, EC 3.1.1.75). Catalysed by poly(3-hydroxybutyrate) depolymerase: phaZ (D1820_05925).
  Episterol <=> 5,7,24(28)-Ergostatrienol. Episterol + 2 Ferrocytochrome b5 + Oxygen + 2 H+ <=> 5,7,24(28)-Ergostatrienol + 2 Ferricytochrome b5 + 2 H2O (R07505). Catalysed by Delta7-sterol 5-desaturase: D1820_07710.
  Propanoyl-CoA <=> Propanoyl phosphate. Propanoyl-CoA + Orthophosphate <=> Propanoyl phosphate + CoA (R00921, EC 2.3.1.8). Catalysed by phosphate acetyltransferase: D1820_09125.
  Methylmalonate <=> (R)-Methylmalonyl-CoA. Methylmalonate + CoA + ATP <=> (R)-Methylmalonyl-CoA + AMP + Diphosphate (R03383, EC 6.2.1.-). Catalysed by malonyl-CoA/methylmalonyl-CoA synthetase: D1820_12005.
  L-Glutamate <=> L-Glutamine. L-Glutamine + H2O <=> L-Glutamate + Ammonia (R00256, EC 3.5.1.2, 6.3.5.5). Catalysed by glutaminase: D1820_00540; carbamoyl-phosphate synthase large subunit: D1820_07170; carbamoyl-phosphate synthase small subunit: D1820_16440; phosphoribosylformylglycinamidine synthase subunit PurQ / glutaminase: purQ.
  L-Glutamate <=> D-Glutamate (R00260, EC 5.1.1.3). Catalysed by glutamate racemase: D1820_04500.
  2-Oxoglutarate <=> L-Glutamate. 2 L-Glutamate + NADP+ <=> L-Glutamine + 2-Oxoglutarate + NADPH + H+ (R00114, EC 1.4.1.13). Catalysed by glutamate synthase (NADPH) large chain: D1820_13015; glutamate synthase (NADPH) small chain: D1820_13010.
  L-Glutamate <=> (S)-1-Pyrroline-5-carboxylate. (S)-1-Pyrroline-5-carboxylate + NAD+ + 2 H2O <=> L-Glutamate + NADH + H+ (R00707, EC 1.2.1.88). Catalysed by RHH-type transcriptional regulator, proline utilization regulon repressor / proline dehydrogenase / delta 1-pyrroline-5-carboxylate dehydrogenase: putA.
  2-Oxoglutarate <=> L-Glutamate. L-Glutamate + NAD+ + H2O <=> 2-Oxoglutarate + Ammonia + NADH + H+ (R00243, EC 1.4.1.3). Catalysed by glutamate dehydrogenase (NAD(P)+): D1820_00140.
  Glyoxylate <=> Glycolate. Glycolate + NADP+ <=> Glyoxylate + NADPH + H+ (R00465, EC 1.1.1.79). Catalysed by glyoxylate/hydroxypyruvate reductase: D1820_07990.
  (4R)-4-Hydroxy-2-oxoglutarate <=> L-erythro-4-Hydroxyglutamate. L-erythro-4-Hydroxyglutamate + 2-Oxoglutarate <=> (4R)-4-Hydroxy-2-oxoglutarate + L-Glutamate (R05052, EC 2.6.1.1). Catalysed by aspartate aminotransferase: D1820_06085; aspartate aminotransferase: D1820_09400.
  L-erythro-4-Hydroxyglutamate <=> L-1-Pyrroline-3-hydroxy-5-carboxylate. L-1-Pyrroline-3-hydroxy-5-carboxylate + NAD+ + 2 H2O <=> L-erythro-4-Hydroxyglutamate + NADH + H+ (R04444, EC 1.2.1.88). Catalysed by RHH-type transcriptional regulator, proline utilization regulon repressor / proline dehydrogenase / delta 1-pyrroline-5-carboxylate dehydrogenase: putA.
  L-erythro-4-Hydroxyglutamate <=> L-1-Pyrroline-3-hydroxy-5-carboxylate. L-1-Pyrroline-3-hydroxy-5-carboxylate + NADP+ + 2 H2O <=> L-erythro-4-Hydroxyglutamate + NADPH + H+ (R04445, EC 1.2.1.88). Catalysed by RHH-type transcriptional regulator, proline utilization regulon repressor / proline dehydrogenase / delta 1-pyrroline-5-carboxylate dehydrogenase: putA.
  L-erythro-4-Hydroxyglutamate <=> L-4-Hydroxyglutamate semialdehyde. L-erythro-4-Hydroxyglutamate + NADH + H+ <=> L-4-Hydroxyglutamate semialdehyde + NAD+ + H2O (R05051, EC 1.2.1.88). Catalysed by RHH-type transcriptional regulator, proline utilization regulon repressor / proline dehydrogenase / delta 1-pyrroline-5-carboxylate dehydrogenase: putA.
  (4R)-4-Hydroxy-2-oxoglutarate <=> L-erythro-4-Hydroxyglutamate. D-Aspartate + (4R)-4-Hydroxy-2-oxoglutarate <=> Oxaloacetate + L-erythro-4-Hydroxyglutamate (R05053, EC 2.6.1.21). Catalysed by D-alanine transaminase: D1820_09910.
  Glyoxylate <=> Glycolate. Glycolate + Acceptor <=> Glyoxylate + Reduced acceptor (R00476, EC 1.1.99.14). Catalysed by glycolate dehydrogenase FAD-linked subunit: D1820_09545; glycolate dehydrogenase FAD-binding subunit: D1820_09540; glycolate dehydrogenase iron-sulfur subunit: D1820_09535.
  L-Serine + Glyoxylate <=> Glycine + Hydroxypyruvate. L-Serine + Pyruvate <=> Hydroxypyruvate + L-Alanine (R00585, EC 2.6.1.51). Catalysed by alanine-glyoxylate transaminase / serine-glyoxylate transaminase / serine-pyruvate transaminase: D1820_06865.
  Glycine <=> L-2-Amino-3-oxobutanoic acid. Acetyl-CoA + Glycine <=> CoA + L-2-Amino-3-oxobutanoic acid (R00371, EC 2.3.1.29). Catalysed by glycine C-acetyltransferase: D1820_12135.
  Glycine <=> L-Threonine. L-Threonine <=> Glycine + Acetaldehyde (R00751, EC 4.1.2.48). Catalysed by threonine aldolase: D1820_07400.
  L-Threonine <=> L-2-Amino-3-oxobutanoic acid. L-Threonine + NAD+ <=> L-2-Amino-3-oxobutanoic acid + NADH + H+ (R01465, EC 1.1.1.103). Catalysed by threonine 3-dehydrogenase: D1820_12130.
  Pyruvate <=> (S)-Lactate. (S)-Lactate + 2 Ferricytochrome c <=> Pyruvate + 2 Ferrocytochrome c + 2 H+ (R00196, EC 1.1.2.3). Catalysed by L-lactate dehydrogenase (cytochrome): D1820_00480, D1820_15320.
  Acetate <=> Acetyl adenylate. ATP + Acetate <=> Diphosphate + Acetyl adenylate (R00316, EC 6.2.1.1). Catalysed by acetyl-CoA synthetase: D1820_00910, acs.
  Acetyl adenylate <=> Acetyl-CoA. Acetyl adenylate + CoA <=> AMP + Acetyl-CoA (R00236, EC 6.2.1.1). Catalysed by acetyl-CoA synthetase: D1820_00910, acs.
  Acetaldehyde <=> Acetate. Acetaldehyde + NAD+ + H2O <=> Acetate + NADH + H+ (R00710, EC 1.2.1.3). Catalysed by aldehyde dehydrogenase (NAD+): D1820_11195, D1820_11300, D1820_13460, D1820_17380, D1820_17775, D1820_18655.
  Methylphosphonate <=> alpha-D-Ribose 1-methylphosphonate 5-triphosphate. ATP + Methylphosphonate <=> alpha-D-Ribose 1-methylphosphonate 5-triphosphate + Adenine (R10185, EC 2.7.8.37). Catalysed by alpha-D-ribose 1-methylphosphonate 5-triphosphate synthase subunit PhnL: phnL (D1820_15005); alpha-D-ribose 1-methylphosphonate 5-triphosphate synthase subunit PhnI: D1820_14990; alpha-D-ribose 1-methylphosphonate 5-triphosphate synthase subunit PhnH: phnH (D1820_14985); alpha-D-ribose 1-methylphosphonate 5-triphosphate synthase subunit PhnG: phnG (D1820_14980).
  alpha-D-Ribose 1-methylphosphonate 5-triphosphate <=> alpha-D-Ribose 1-methylphosphonate 5-phosphate. alpha-D-Ribose 1-methylphosphonate 5-triphosphate + H2O <=> alpha-D-Ribose 1-methylphosphonate 5-phosphate + Diphosphate (R10186, EC 3.6.1.63). Catalysed by alpha-D-ribose 1-methylphosphonate 5-triphosphate diphosphatase: D1820_07325, D1820_15020.
  alpha-D-Ribose 1-methylphosphonate 5-phosphate <=> alpha-D-Ribose 1,2-cyclic phosphate 5-phosphate. alpha-D-Ribose 1-methylphosphonate 5-phosphate + S-Adenosyl-L-methionine + Reduced acceptor <=> alpha-D-Ribose 1,2-cyclic phosphate 5-phosphate + Methane + L-Methionine + 5'-Deoxyadenosine + Acceptor (R10204, EC 4.7.1.1). Catalysed by alpha-D-ribose 1-methylphosphonate 5-phosphate C-P lyase: D1820_14995.
  alpha-D-Ribose 1,2-cyclic phosphate 5-phosphate <=> D-Ribose 1,5-bisphosphate. alpha-D-Ribose 1,2-cyclic phosphate 5-phosphate + H2O <=> D-Ribose 1,5-bisphosphate (R10205, EC 3.1.4.55). Catalysed by phosphoribosyl 1,2-cyclic phosphate phosphodiesterase: D1820_17065.
  D-Ribose 1,5-bisphosphate <=> 5-Phospho-alpha-D-ribose 1-diphosphate. D-Ribose 1,5-bisphosphate + ATP <=> 5-Phospho-alpha-D-ribose 1-diphosphate + ADP (R06836, EC 2.7.4.23). Catalysed by ribose 1,5-bisphosphokinase: phnN (D1820_15010).
  Pyruvate <=> (R)-Lactate. (R)-Lactate + 2 Ferricytochrome c <=> Pyruvate + 2 Ferrocytochrome c + 2 H+ (R00197, EC 1.1.2.4). Catalysed by D-lactate dehydrogenase (cytochrome): D1820_08830.
  Pyruvate <=> Acetyl-CoA. Pyruvate + CoA + NAD+ <=> Acetyl-CoA + CO2 + NADH + H+ (R00209, EC 1.2.1.104). Catalysed by pyruvate dehydrogenase E1 component subunit alpha: pdhA (D1820_04730); pyruvate dehydrogenase E1 component subunit beta: D1820_04735; pyruvate dehydrogenase E1 component: D1820_04270; dihydrolipoyl dehydrogenase: lpdA; pyruvate dehydrogenase E2 component (dihydrolipoyllysine-residue acetyltransferase): D1820_04740.
  Pyruvate <=> L-Cysteine. L-Cysteine + H2O <=> Hydrogen sulfide + Pyruvate + Ammonia (R00782, EC 4.4.1.13). Catalysed by cysteine-S-conjugate beta-lyase: D1820_10665.
  L-Cystine <=> Thiocysteine. L-Cystine + H2O <=> Pyruvate + Ammonia + Thiocysteine (R02408, EC 4.4.1.13). Catalysed by cysteine-S-conjugate beta-lyase: D1820_10665.
  L-Cysteate <=> 3-Sulfopyruvate. L-Cysteate + 2-Oxoglutarate <=> 3-Sulfopyruvate + L-Glutamate (R02433, EC 2.6.1.1). Catalysed by aspartate aminotransferase: D1820_06085; aspartate aminotransferase: D1820_09400.
  Pyruvate <=> D-Alanine. D-Alanine + 2-Oxoglutarate <=> Pyruvate + D-Glutamate (R01148, EC 2.6.1.21). Catalysed by D-alanine transaminase: D1820_09910.
  D-Alanine <=> D-Alanyl-D-alanine. ATP + 2 D-Alanine <=> ADP + Orthophosphate + D-Alanyl-D-alanine (R01150, EC 6.3.2.4). Catalysed by D-alanine-D-alanine ligase: D1820_00595.
  Pyruvate <=> D-Alanine. D-Amino acid + Pyruvate <=> 2-Oxo acid + D-Alanine (R01344, EC 2.6.1.21). Catalysed by D-alanine transaminase: D1820_09910.
  Pyruvate <=> Mercaptopyruvate. Mercaptopyruvate + Thioredoxin <=> Hydrogen sulfide + Pyruvate + Thioredoxin disulfide (R03105, EC 2.8.1.2). Catalysed by thiosulfate/3-mercaptopyruvate sulfurtransferase: D1820_09405.
  3-Sulfinylpyruvate <=> 3-Sulfino-L-alanine. 3-Sulfino-L-alanine + 2-Oxoglutarate <=> 3-Sulfinylpyruvate + L-Glutamate (R02619, EC 2.6.1.1). Catalysed by aspartate aminotransferase: D1820_06085; aspartate aminotransferase: D1820_09400.
  L-Cysteine + [Enzyme]-cysteine <=> [Enzyme]-S-sulfanylcysteine. [Enzyme]-cysteine + L-Cysteine <=> [Enzyme]-S-sulfanylcysteine + L-Alanine (R07460, EC 2.8.1.7). Catalysed by cysteine desulfurase: D1820_03665.
  Sulfoacetaldehyde <=> Acetyl phosphate. Sulfoacetaldehyde + Orthophosphate <=> Acetyl phosphate + Sulfite (R05651, EC 2.3.3.15). Catalysed by sulfoacetaldehyde acetyltransferase: xsc (D1820_09110).
  Taurine <=> Sulfoacetaldehyde. Taurine + Pyruvate <=> Sulfoacetaldehyde + L-Alanine (R05652, EC 2.6.1.77). Catalysed by taurine-pyruvate aminotransferase: D1820_09080.
  Mercaptopyruvate <=> L-Cysteine. L-Cysteine + 2-Oxoglutarate <=> Mercaptopyruvate + Glutamate (R00896, EC 2.6.1.1). Catalysed by aspartate aminotransferase: D1820_06085; aspartate aminotransferase: D1820_09400.
  Phosphoenolpyruvate <=> Pyruvate. Nucleoside triphosphate + Pyruvate <=> NDP + Phosphoenolpyruvate (R02320, EC 2.7.1.40). Catalysed by pyruvate kinase: pyk.
  Oxaloacetate <=> L-Aspartate. L-Aspartate + H2O + Oxygen <=> Oxaloacetate + Ammonia + Hydrogen peroxide (R00357, EC 1.4.3.16). Catalysed by L-aspartate oxidase: D1820_08600.
  Glyoxylate <=> Glycolate. Glycolate + NAD+ <=> Glyoxylate + NADH + H+ (R00717, EC 1.1.1.26). Catalysed by glyoxylate reductase: D1820_08840.
  2-Oxoglutarate <=> Succinyl-CoA. 2-Oxoglutarate + CoA + NAD+ <=> Succinyl-CoA + CO2 + NADH + H+ (R08549, EC 1.2.1.105). Catalysed by 2-oxoglutarate dehydrogenase E1 component: D1820_14655; dihydrolipoyl dehydrogenase: lpdA; 2-oxoglutarate dehydrogenase E2 component (dihydrolipoamide succinyltransferase): D1820_14650.
  D-Glutamate <=> D-Glutamine. D-Glutamine + H2O <=> D-Glutamate + Ammonia (R01579, EC 3.5.1.2). Catalysed by glutaminase: D1820_00540; phosphoribosylformylglycinamidine synthase subunit PurQ / glutaminase: purQ.
  Long-chain acyl-[acyl-carrier protein] <=> 5'-Methylthioadenosine. Acyl-[acyl-carrier protein] + S-Adenosyl-L-methionine <=> Acyl-carrier protein + 5'-Methylthioadenosine + N-Acyl-L-homoserine lactone (R08940, EC 2.3.1.184). Catalysed by acyl homoserine lactone synthase: D1820_14805.
  Succinate semialdehyde <=> 2,4-Dihydroxyhept-2-enedioate. Succinate semialdehyde + Pyruvate <=> 2,4-Dihydroxyhept-2-enedioate (R01647, EC 4.1.2.52). Catalysed by 4-hydroxy-2-oxoheptanedioate aldolase: D1820_13825.
  2-Methylpropanoyl-CoA <=> 2-Methylprop-2-enoyl-CoA. 2-Methylpropanoyl-CoA + Acceptor <=> 2-Methylprop-2-enoyl-CoA + Reduced acceptor (R02661, EC 1.3.8.7). Catalysed by acyl-CoA dehydrogenase: D1820_02060, D1820_06615, D1820_12080, D1820_15905.
  2-Methylprop-2-enoyl-CoA <=> (S)-3-Hydroxyisobutyryl-CoA. 2-Methylprop-2-enoyl-CoA + H2O <=> (S)-3-Hydroxyisobutyryl-CoA (R04224, EC 4.2.1.17). Catalysed by 3-hydroxyacyl-CoA dehydrogenase / enoyl-CoA hydratase / 3-hydroxybutyryl-CoA epimerase: D1820_02040.
  (S)-3-Hydroxyisobutyrate <=> (S)-Methylmalonate semialdehyde. (S)-3-Hydroxyisobutyrate + NAD+ <=> (S)-Methylmalonate semialdehyde + NADH + H+ (R05066, EC 1.1.1.31). Catalysed by 3-hydroxyisobutyrate dehydrogenase: D1820_03425, mmsB (D1820_04635), D1820_16620.
  (S)-Methylmalonate semialdehyde <=> Propanoyl-CoA. (S)-Methylmalonate semialdehyde + CoA + NAD+ <=> Propanoyl-CoA + CO2 + NADH + H+ (R00935, EC 1.2.1.27). Catalysed by malonate-semialdehyde dehydrogenase (acetylating) / methylmalonate-semialdehyde dehydrogenase: mmsA.
  (S)-Methylmalonate semialdehyde <=> Methylmalonate. (S)-Methylmalonate semialdehyde + NAD+ + H2O <=> Methylmalonate + NADH + H+ (R03869, EC 1.2.1.3). Catalysed by aldehyde dehydrogenase (NAD+): D1820_11195, D1820_11300, D1820_13460, D1820_17380, D1820_17775, D1820_18655.
  Phenylpyruvate <=> 2-Hydroxyphenylacetate. Phenylpyruvate + Oxygen <=> 2-Hydroxyphenylacetate + CO2 (R01372, EC 1.13.11.27). Catalysed by 4-hydroxyphenylpyruvate dioxygenase: hppD.
  D-Phenylalanine <=> Phenylpyruvate. D-Phenylalanine + 2-Oxoglutarate <=> Phenylpyruvate + D-Glutamate (R01582, EC 2.6.1.21). Catalysed by D-alanine transaminase: D1820_09910.
  2-Phenylacetamide <=> Phenylacetic acid. 2-Phenylacetamide + H2O <=> Phenylacetic acid + Ammonia (R02540, EC 3.5.1.4). Catalysed by amidase: D1820_01975, D1820_05605.
  3-Fumarylpyruvate <=> Fumarate + Pyruvate. 3-Fumarylpyruvate + H2O <=> Fumarate + Pyruvate (R01085, EC 3.7.1.20). Catalysed by fumarylpyruvate hydrolase: D1820_11840.
  L-Phenylalanine <=> 2-Phenylacetamide. L-Phenylalanine + Oxygen <=> 2-Phenylacetamide + CO2 (R00698, EC 1.11.1.21). Catalysed by catalase-peroxidase: katG (D1820_18620).
  L-Phenylalanine <=> Phenethylamine. L-Phenylalanine <=> Phenethylamine + CO2 (R00699, EC 4.1.1.28). Catalysed by aromatic-L-amino-acid/L-tryptophan decarboxylase: D1820_06120, D1820_13830.
  Mandelonitrile <=> Prunasin. Prunasin + H2O <=> Mandelonitrile + D-Glucose (R02558, EC 3.2.1.21). Catalysed by beta-glucosidase: D1820_16995.
  Prunasin <=> Amygdalin. Prunasin + D-Glucose <=> Amygdalin + H2O (R02985, EC 3.2.1.21). Catalysed by beta-glucosidase: D1820_16995.
  Quercetin <=> Isoquercitrin. Isoquercitrin + H2O <=> Quercetin + beta-D-Glucose (R13065, EC 3.2.1.21). Catalysed by beta-glucosidase: D1820_16995.
  4-Coumaryl alcohol <=> p-Hydroxyphenyl lignin (R04007, EC 1.11.1.21). Catalysed by catalase-peroxidase: katG.
  Coniferyl alcohol <=> Guaiacyl lignin (R02596, EC 1.11.1.21). Catalysed by catalase-peroxidase: katG.
  Sinapyl alcohol <=> Syringyl lignin (R03919, EC 1.11.1.21). Catalysed by catalase-peroxidase: katG.
  Itaconate <=> Itaconyl-CoA. ATP + Itaconate + CoA <=> ADP + Orthophosphate + Itaconyl-CoA (R02404, EC 6.2.1.5). Catalysed by succinyl-CoA synthetase alpha subunit: D1820_14660; succinyl-CoA synthetase beta subunit: D1820_14670.
  Glycerone phosphate <=> Methylglyoxal. Glycerone phosphate <=> Methylglyoxal + Orthophosphate (R01016, EC 4.2.3.3). Catalysed by methylglyoxal synthase: D1820_15560.
  2-Deoxy-5-keto-D-gluconic acid 6-phosphate <=> 2-Deoxy-5-keto-D-gluconic acid. 2-Deoxy-5-keto-D-gluconic acid + ATP <=> 2-Deoxy-5-keto-D-gluconic acid 6-phosphate + ADP (R05661, EC 2.7.1.92). Catalysed by 5-dehydro-2-deoxygluconokinase: iolC (D1820_16650).
  GTP <=> GMP. GTP + H2O <=> GMP + Diphosphate (R00426, EC 3.6.1.9). Catalysed by nucleoside triphosphate diphosphatase: D1820_05400.
  GTP <=> Guanosine 3'-diphosphate 5'-triphosphate. ATP + GTP <=> AMP + Guanosine 3'-diphosphate 5'-triphosphate (R00429, EC 2.7.6.5). Catalysed by GTP diphosphokinase / guanosine-3',5'-bis(diphosphate) 3'-diphosphatase: D1820_10590.
  Guanosine 3'-diphosphate 5'-triphosphate <=> Guanosine 3',5'-bis(diphosphate). Guanosine 3'-diphosphate 5'-triphosphate + H2O <=> Guanosine 3',5'-bis(diphosphate) + Orthophosphate (R03409, EC 3.6.1.11, 3.6.1.40). Catalysed by exopolyphosphatase / guanosine-5'-triphosphate,3'-diphosphate pyrophosphatase: D1820_04005, D1820_06180.
  Guanosine 3',5'-bis(diphosphate) <=> GDP. Guanosine 3',5'-bis(diphosphate) + H2O <=> GDP + Diphosphate (R00336, EC 3.1.7.2). Catalysed by GTP diphosphokinase / guanosine-3',5'-bis(diphosphate) 3'-diphosphatase: D1820_10590.
  GDP <=> GTP. GTP + Pyruvate <=> GDP + Phosphoenolpyruvate (R00430, EC 2.7.1.40). Catalysed by pyruvate kinase: pyk.
  GTP <=> 3',5'-Cyclic GMP. GTP <=> 3',5'-Cyclic GMP + Diphosphate (R00434, EC 4.6.1.1). Catalysed by adenylate cyclase: D1820_04285, D1820_10855, D1820_11155, D1820_11565, D1820_11595.
  Guanine <=> GMP. GMP + Diphosphate <=> Guanine + 5-Phospho-alpha-D-ribose 1-diphosphate (R01229, EC 2.4.2.22, 2.4.2.8). Catalysed by hypoxanthine phosphoribosyltransferase: hpt (D1820_03340); xanthine phosphoribosyltransferase: D1820_04385.
  Xanthine <=> Xanthosine 5'-phosphate. Xanthosine 5'-phosphate + Diphosphate <=> Xanthine + 5-Phospho-alpha-D-ribose 1-diphosphate (R02142, EC 2.4.2.22, 2.4.2.8). Catalysed by hypoxanthine phosphoribosyltransferase: hpt; xanthine phosphoribosyltransferase: D1820_04385.
  Xanthosine 5'-phosphate <=> Xanthosine. Xanthosine 5'-phosphate + H2O <=> Xanthosine + Orthophosphate (R02719, EC 3.1.3.5). Catalysed by 5'/3'-nucleotidase: surE; 5'-nucleotidase / UDP-sugar diphosphatase: D1820_02115.
  Xanthosine <=> Xanthine. Xanthosine + Orthophosphate <=> Xanthine + alpha-D-Ribose 1-phosphate (R02297, EC 2.4.2.1). Catalysed by purine-nucleoside phosphorylase: deoD.
  dGTP <=> dGMP. dGTP + H2O <=> dGMP + Diphosphate (R01855, EC 3.6.1.-). Catalysed by XTP/dITP diphosphohydrolase: rdgB (D1820_12490).
  dGTP <=> Deoxyguanosine. dGTP + H2O <=> Deoxyguanosine + Triphosphate (R01856, EC 3.1.5.1). Catalysed by dGTPase: D1820_01310.
  Deoxyguanosine <=> dGMP. dGMP + H2O <=> Deoxyguanosine + Orthophosphate (R01968, EC 3.1.3.5, 3.1.3.89). Catalysed by 5'/3'-nucleotidase: surE; 5'-nucleotidase: D1820_12670; 5'-nucleotidase / UDP-sugar diphosphatase: D1820_02115.
  Deoxyguanosine <=> Guanine. Deoxyguanosine + Orthophosphate <=> Guanine + 2-Deoxy-D-ribose 1-phosphate (R01969, EC 2.4.2.1). Catalysed by purine-nucleoside phosphorylase: deoD.
  Dihydrofolate <=> Folate. Dihydrofolate + NAD+ <=> Folate + NADH + H+ (R02235, EC 1.5.1.3). Catalysed by dihydrofolate reductase: D1820_06045.
  Folate <=> Tetrahydrofolate. Tetrahydrofolate + 2 NAD+ <=> Folate + 2 NADH + 2 H+ (R00937, EC 1.5.1.3). Catalysed by dihydrofolate reductase: D1820_06045.
  Folinic acid <=> 5,10-Methenyltetrahydrofolate. ATP + Folinic acid + H+ <=> ADP + Orthophosphate + 5,10-Methenyltetrahydrofolate (R02301, EC 6.3.3.2). Catalysed by 5-formyltetrahydrofolate cyclo-ligase: D1820_06365.
  Tetrahydrofolate <=> 10-Formyltetrahydrofolate. L-Methionyl-tRNA + 10-Formyltetrahydrofolate <=> Tetrahydrofolate + N-Formylmethionyl-tRNA (R03940, EC 2.1.2.9). Catalysed by methionyl-tRNA formyltransferase: D1820_10645.
  Tetrahydrofolate <=> 5,10-Methenyltetrahydrofolate. 5'-Phosphoribosylglycinamide + 5,10-Methenyltetrahydrofolate + H2O <=> 5'-Phosphoribosyl-N-formylglycinamide + Tetrahydrofolate (R04326, EC 2.1.2.2). Catalysed by phosphoribosylglycinamide formyltransferase 1: D1820_02765.
  Folate <=> Tetrahydrofolate. Tetrahydrofolate + 2 NADP+ <=> Folate + 2 NADPH + 2 H+ (R00940, EC 1.5.1.3). Catalysed by dihydrofolate reductase: D1820_06045.
  Dihydrofolate <=> Folate. Dihydrofolate + NADP+ <=> Folate + NADPH + H+ (R02236, EC 1.5.1.3). Catalysed by dihydrofolate reductase: D1820_06045.
  L-Methionine <=> Methanethiol. O-Acetyl-L-homoserine + Methanethiol <=> L-Methionine + Acetate (R00651, EC 2.5.1.49). Catalysed by O-acetylhomoserine (thiol)-lyase: D1820_16855.
  Methanethiol <=> Hydrogen sulfide. Methanethiol + Oxygen + H2O <=> Hydrogen sulfide + Formaldehyde + Hydrogen peroxide (R01851, EC 1.8.3.4). Catalysed by methanethiol oxidase: D1820_16610.
  Thiosulfate <=> Sulfite. Thiosulfate + Cyanide ion <=> Sulfite + Thiocyanate (R01931, EC 2.8.1.1). Catalysed by thiosulfate/3-mercaptopyruvate sulfurtransferase: D1820_09405.
  AMP <=> Adenine. AMP + H2O <=> Adenine + D-Ribose 5-phosphate (R00182, EC 3.2.2.4). Catalysed by AMP nucleosidase: D1820_12095.
  Adenosine <=> Adenine. Adenosine + Orthophosphate <=> Adenine + alpha-D-Ribose 1-phosphate (R01561, EC 2.4.2.1). Catalysed by purine-nucleoside phosphorylase: deoD; purine-nucleoside/S-methyl-5'-thioadenosine phosphorylase / adenosine deaminase: pgeF.
  AMP <=> Adenine. AMP + Diphosphate <=> Adenine + 5-Phospho-alpha-D-ribose 1-diphosphate (R00190, EC 2.4.2.7). Catalysed by adenine phosphoribosyltransferase: D1820_16290.
  ATP <=> AMP. ATP + H2O <=> AMP + Diphosphate (R00087, EC 3.6.1.9). Catalysed by nucleoside triphosphate diphosphatase: D1820_05400.
  ATP <=> 3',5'-Cyclic AMP. ATP <=> 3',5'-Cyclic AMP + Diphosphate (R00089, EC 4.6.1.1). Catalysed by adenylate cyclase: D1820_04285, D1820_10855, D1820_11155, D1820_11565, D1820_11595.
  dATP <=> dADP. dATP + Pyruvate <=> dADP + Phosphoenolpyruvate (R01138, EC 2.7.1.40). Catalysed by pyruvate kinase: pyk.
  dADP <=> dAMP. ATP + dAMP <=> ADP + dADP (R01547, EC 2.7.4.3). Catalysed by adenylate kinase: D1820_02500, D1820_10175.
  dAMP <=> Deoxyadenosine. dAMP + H2O <=> Deoxyadenosine + Orthophosphate (R02088, EC 3.1.3.5, 3.1.3.89). Catalysed by 5'/3'-nucleotidase: surE; 5'-nucleotidase: D1820_12670; 5'-nucleotidase / UDP-sugar diphosphatase: D1820_02115.
  Deoxyadenosine <=> Adenine. Deoxyadenosine + Orthophosphate <=> Adenine + 2-Deoxy-D-ribose 1-phosphate (R02557, EC 2.4.2.1). Catalysed by purine-nucleoside phosphorylase: deoD.
  Sulfite <=> Sulfate. Sulfite + Quinone + H2O <=> Sulfate + Hydroquinone (R11487, EC 1.8.5.6). Catalysed by sulfite dehydrogenase (quinone) subunit SoeA: D1820_09135; sulfite dehydrogenase (quinone) subunit SoeB: D1820_09145; sulfite dehydrogenase (quinone) subunit SoeC: D1820_09150.
  L-Methionine <=> Methanethiol. L-Methionine + H2O <=> Methanethiol + Ammonia + 2-Oxobutanoate (R00654, EC 4.4.1.11). Catalysed by methionine-gamma-lyase: D1820_04275.
  L-Methionine <=> L-Methionine S-oxide. L-Methionine + Thioredoxin disulfide + H2O <=> L-Methionine S-oxide + Thioredoxin (R02025, EC 1.8.4.14). Catalysed by L-methionine (R)-S-oxide reductase: D1820_11370.
  Cob(I)yrinate a,c diamide <=> Adenosyl cobyrinate a,c diamide. Cob(I)yrinate a,c diamide + ATP <=> Adenosyl cobyrinate a,c diamide + Triphosphate (R05220, EC 2.5.1.17). Catalysed by cob(I)alamin adenosyltransferase: D1820_10465; cob(I)alamin adenosyltransferase: cobO.
  1-(5'-Phosphoribosyl)-5-amino-4-imidazolecarboxamide <=> 5-Amino-4-imidazolecarboxyamide. 1-(5'-Phosphoribosyl)-5-amino-4-imidazolecarboxamide + Diphosphate <=> 5-Amino-4-imidazolecarboxyamide + 5-Phospho-alpha-D-ribose 1-diphosphate (R04378, EC 2.4.2.7). Catalysed by adenine phosphoribosyltransferase: D1820_16290.
  Hypoxanthine <=> Adenine. Adenine + H2O <=> Hypoxanthine + Ammonia (R01244, EC 3.5.4.2). Catalysed by adenine deaminase: ade (D1820_12090).
  Hypoxanthine <=> Deoxyinosine. Deoxyinosine + Orthophosphate <=> Hypoxanthine + 2-Deoxy-D-ribose 1-phosphate (R02748, EC 2.4.2.1). Catalysed by purine-nucleoside phosphorylase: deoD.
  IMP <=> Hypoxanthine. IMP + Diphosphate <=> Hypoxanthine + 5-Phospho-alpha-D-ribose 1-diphosphate (R01132, EC 2.4.2.8). Catalysed by hypoxanthine phosphoribosyltransferase: hpt.
  Dimethylallyl diphosphate <=> tRNA containing 6-isopentenyladenosine. Dimethylallyl diphosphate + tRNA adenine <=> Diphosphate + tRNA containing 6-isopentenyladenosine (R01122, EC 2.5.1.75). Catalysed by tRNA dimethylallyltransferase: miaA (D1820_03095).
  3-Methyl-2-oxobutanoic acid <=> L-Valine. L-Valine + H2O + NAD+ <=> 3-Methyl-2-oxobutanoic acid + Ammonia + NADH + H+ (R01434, EC 1.4.1.9). Catalysed by leucine dehydrogenase: D1820_05700.
  3-Methyl-2-oxobutanoic acid <=> [Dihydrolipoyllysine-residue (2-methylpropanoyl)transferase] S-(2-methylpropanoyl)dihydrolipoyllysine. 3-Methyl-2-oxobutanoic acid + Enzyme N6-(lipoyl)lysine <=> [Dihydrolipoyllysine-residue (2-methylpropanoyl)transferase] S-(2-methylpropanoyl)dihydrolipoyllysine + CO2 (R01701, EC 1.2.4.4). Catalysed by 2-oxoisovalerate dehydrogenase E1 component: D1820_11605.
  2-Oxobutanoate <=> 2-(alpha-Hydroxypropyl)thiamine diphosphate. 2-Oxobutanoate + Thiamin diphosphate <=> 2-(alpha-Hydroxypropyl)thiamine diphosphate + CO2 (R10996, EC 1.2.4.4). Catalysed by 2-oxoisovalerate dehydrogenase E1 component: D1820_11605.
  2-(alpha-Hydroxypropyl)thiamine diphosphate <=> Enzyme N6-(S-propyldihydrolipoyl)lysine. 2-(alpha-Hydroxypropyl)thiamine diphosphate + Enzyme N6-(lipoyl)lysine <=> Enzyme N6-(S-propyldihydrolipoyl)lysine + Thiamin diphosphate (R10997, EC 1.2.4.4). Catalysed by 2-oxoisovalerate dehydrogenase E1 component: D1820_11605.
  (S)-3-Methyl-2-oxopentanoic acid <=> L-Isoleucine. L-Isoleucine + NAD+ + H2O <=> (S)-3-Methyl-2-oxopentanoic acid + Ammonia + NADH + H+ (R02196, EC 1.4.1.9). Catalysed by leucine dehydrogenase: D1820_05700.
